One subsystem of AGORA2 Escherichia coli KTE163, a genome-scale metabolic model of Escherichia coli KTE163, version 2.01: 20 reactions and 41 genes.

- 2-Hydroxy-3-oxoadipate + Carbon dioxide <-> 2-Oxoglutarate + glyoxylate + proton in the cytosol. 2-Hydroxy-3-oxoadipate glyoxylate-lyase (carboxylating), encoded by WKG_RS10755.
- 2 glyoxylate + proton -> 2-Hydroxy-3-oxopropanoate + Carbon dioxide in the cytosol. glyoxalate carboligase (EC 4.1.1.47), encoded by WP_001096881.1 or WKG_RS20445.
- 3-hydroxypyruvate <-> 2-Hydroxy-3-oxopropanoate in the cytosol. hydroxypyruvate isomerase (EC 5.3.1.22), encoded by WKG_RS20440 or WP_000943556.1 or WKG_RS08635.
- 2-Hydroxy-3-oxopropanoate + proton + Nicotinamide adenine dinucleotide - reduced -> D-glycerate + Nicotinamide adenine dinucleotide in the cytosol. tartronate semialdehyde reductase irreversible, encoded by (WKG_RS20435 or WP_000765839.1 or WKG_RS06525 or WP_001303675.1) or (WKG_RS20435 or WP_000765839.1 or WKG_RS06525 or WP_001303675.1).
- ATP + D-glycerate -> D-Glycerate 2-phosphate + ADP + proton in the cytosol. Glycerate Kinase (EC 2.7.1.165, 2.7.1.31), encoded by WKG_RS10085 or WP_000789751.1 or WKG_RS14045.
- 2-Hydroxy-3-oxopropanoate + proton + Nicotinamide adenine dinucleotide phosphate - reduced <-> D-glycerate + Nicotinamide adenine dinucleotide phosphate in the cytosol. tartronate semialdehyde reductase, NADP (EC 1.1.1.60), encoded by (WP_000765839.1 or WKG_RS06525 or WKG_RS20435 or WP_001303675.1) or (WKG_RS06525 or WP_000765839.1 or WKG_RS20435 or WP_001303675.1).
- glyoxylate + Water + Nicotinamide adenine dinucleotide -> 2 proton + Nicotinamide adenine dinucleotide - reduced + oxalate(2-) in the cytosol. Glyoxylate Oxidase, encoded by WP_000153502.1 or WP_001075711.1 or WP_000183978.1 or WP_000115944.1.
- Coenzyme A + proton + L-malate <-> Acetyl-CoA + glyoxylate + Water in the cytosol. Glyoxylate synthase, reversible (EC 2.3.3.9), encoded by 1169396.3.3349_45.peg or 1169396.3.4433_44.peg.
- Formate + Nicotinamide adenine dinucleotide -> Carbon dioxide + Nicotinamide adenine dinucleotide - reduced in the cytosol. Formate Dehydrogenase (EC 1.2.1.2), encoded by WKG_RS15460 or (WKG_RS15475 or WKG_RS15470) or WKG_RS15465 or WKG_RS15330 or (WKG_RS02680 or WKG_RS02685) or WKG_RS02695 or WKG_RS02690 or WKG_RS02675.
- glycolaldehyde + Water + Nicotinamide adenine dinucleotide <-> glycolate + 2 proton + Nicotinamide adenine dinucleotide - reduced in the cytosol. Glycolaldehyde dehydrogenase (EC 1.2.1.21), encoded by WKG_RS15735.
- glycolate + O2 -> glyoxylate + Hydrogen peroxide in the cytosol. Glycolate oxidase (EC 1.1.3.15), encoded by WP_000026117.1 or (unknown gene and WKG_RS07275).
- glycolate + Ubiquinone-8 -> glyoxylate + Ubiquinol-8 in the cytosol. Glycolate oxidase (EC 1.1.3.15), encoded by WKG_RS07285 and WKG_RS07275 and WKG_RS07280.
- glycolate + Menaquinone 8 -> glyoxylate + Menaquinol 8 in the cytosol. Glycolate oxidase (EC 1.1.3.15), encoded by WKG_RS07275 and WKG_RS07285 and WKG_RS07280.
- 2-Demethylmenaquinone 8 + glycolate -> 2-Demethylmenaquinol 8 + glyoxylate in the cytosol. Glycolate oxidase (EC 1.1.3.15), encoded by WKG_RS07280 and WKG_RS07275 and WKG_RS07285.
- proton + (S)-lactaldehyde + Nicotinamide adenine dinucleotide - reduced <-> (S)-propane-1,2-diol + Nicotinamide adenine dinucleotide in the cytosol. lacaldehyde reductase (S-propane-1,2-diol forming) (EC 1.1.1.77), encoded by (WKG_RS08330 or WP_000013588.1) or (WKG_RS08330 or WP_000013588.1).
- 2-phosphonatoglycolate(3-) + Water -> glycolate + hydrogenphosphate in the cytosol. Phosphoglycolate Phosphatase (EC 3.1.3.18), encoded by WKG_RS05290 or WP_001031708.1.
- proton + L-tartrate -> Carbon dioxide + D-glycerate in the cytosol. (R,R)-tartrate carboxy-lyase (D-glycerate-forming), irreversible, encoded by WKG_RS13235 and WKG_RS13235.
- L-tartrate -> Water + Oxaloacetate in the cytosol. L(+)-tartrate dehydratase (EC 4.2.1.32), encoded by WKG_RS06825 or WKG_RS06830.
- Nicotinamide adenine dinucleotide + L-tartrate <-> proton + Nicotinamide adenine dinucleotide - reduced + Oxaloglycolate in the cytosol. tartrate dehydrogenase (EC 1.1.1.93), encoded by (WKG_RS13235 and WKG_RS13235) or WKG_RS13235.
- Nicotinamide adenine dinucleotide + meso-Tartrate <-> proton + Nicotinamide adenine dinucleotide - reduced + Oxaloglycolate in the cytosol. meso-Tartaric acid:NAD+ oxidoreductase (EC 1.1.1.93), encoded by (WKG_RS13235 and WKG_RS13235) or WKG_RS13235.

Genes: WKG_RS10755, WKG_RS15460, WKG_RS15475, WKG_RS15470, WKG_RS15465, WKG_RS15330, WKG_RS02680, WKG_RS02685, WKG_RS02695, WKG_RS02690, WKG_RS02675, WKG_RS15735, WP_001096881.1, WKG_RS20445, WP_000153502.1, WP_001075711.1, WP_000183978.1, WP_000115944.1, 1169396.3.3349_45.peg, 1169396.3.4433_44.peg, WKG_RS10085, WP_000789751.1, WKG_RS14045, WP_000026117.1, WKG_RS07275, WKG_RS07285, WKG_RS07280, WKG_RS20440, WP_000943556.1, WKG_RS08635, WKG_RS08330, WP_000013588.1, WKG_RS05290, WP_001031708.1, WKG_RS13235, WKG_RS06825, WKG_RS06830, WKG_RS20435, WP_000765839.1, WKG_RS06525, WP_001303675.1

Subsystem: Glyoxylate and dicarboxylate metabolism